One subsystem of Gut microbiome atlas model msp_0792, a genome-scale metabolic model of Clostridium perfringens (metagenomic species pangenome msp_0792): 35 reactions.
The model file names no subsystems; reactions are grouped by the subsystem or pathway that their identifiers have in BiGG, VMH, KEGG or MetaCyc, so a group may be only a fragment of its pathway.

1. serine O-acetyltransferase, EC 2.3.1.30
   Acetyl-CoA + L-Serine → CoA + O-Acetyl-L-serine  (cytosol)

2. O3-Acetyl-L-serine acetate-lyase (adding hydrogen sulfide), EC 2.5.1.47, 2.5.1.65, 4.2.99.8
   H2S + O-Acetyl-L-serine → Acetate + H+ + L-Cysteine  (cytosol)

3. O-Acetyl-L-homoserine succinate-lyase (adding cysteine), EC 2.5.1.49, 4.2.99.9
   L-Cysteine + O-Acetyl-L-homoserine ⇌ Acetate + Cystathionine  (cytosol)

4. L-Cysteine L-homocysteine-lyase (deaminating), EC 4.1.99.1, 4.4.1.1, 4.4.1.8
   H2O + L-Cysteine → NH3 + Pyruvate + H2S  (cytosol)

5. L-Cystine Lysteine-lyase (deaminating), EC 4.4.1.1, 4.4.1.8
   H2O + L-Cystine ⇌ NH3 + Pyruvate + Thiocysteine  (cytosol)

6. 3-sulfolactate bisulfite-lyase, EC 4.4.1.24
   3-Sulfolactate ⇌ Pyruvate + Sulfite  (cytosol)

7. 3-Mercaptopyruvate:cyanide sulfurtransferase, EC 2.8.1.2
   Sulfite + Mercaptopyruvate → Pyruvate + H+ + H2S2O3  (cytosol)

8. O-Acetyl-L-homoserine acetate-lyase (adding methanethiol), EC 2.5.1.49
   H2S2O3 + O-Acetyl-L-homoserine + trdrd → Acetate + Sulfite + Homocysteine + trdox  (cytosol)

9. S-Adenosyl-L-homocysteine hydrolase, EC 3.3.1.1
   Adenosine + Homocysteine → H2O + S-Adenosyl-homocysteine  (cytosol)

10. S-Adenosyl-L-homocysteine homocysteinylribohydrolase, EC 3.2.2.9
   H2O + S-Adenosyl-homocysteine ⇌ Adenine + S-Ribosylhomocysteine  (cytosol)

11. Methylthioadenosine methylthioribohydrolase, EC 3.2.2.16, 3.2.2.9
   H2O + 5-Methylthioadenosine ⇌ Adenine + 5-Methylthio-D-ribose  (cytosol)

12. 5'-Methylthioadenosine:orthophosphate, EC 2.4.2.28
   Phosphate + H+ + 5-Methylthioadenosine ⇌ Adenine + methylthioribose-1-phosphate  (cytosol)

13. 5-Methylthio-5-deoxy-D-ribose-1-phosphate ketol-isomerase, EC 5.3.1.23
   methylthioribose-1-phosphate ⇌ methylthioribulose-1-phosphate  (cytosol)

14. S-Methyl-5-thio-D-ribulose-1-phosphate hydro-lyase, EC 4.2.1.109
   methylthioribulose-1-phosphate → H2O + 2,3-diketo5-methylthio-1-phosphopentane  (cytosol)

15. S-Adenosyl-L-methionine:L-homocysteine S-methyltransferase, EC 2.1.1.10
   S-Adenosyl-L-methionine + Homocysteine → S-Adenosyl-homocysteine + L-Methionine + H+  (cytosol)

16. ATP:L-methione S-adenosyltransferase, EC 2.5.1.6
   H2O + ATP + L-Methionine ⇌ Phosphate + PPi + S-Adenosyl-L-methionine  (cytosol)

17. S-Adenosyl-L-methionine carboxy-lyase, EC 4.1.1.50
   S-Adenosyl-L-methionine + H+ → CO2 + S-Adenosylmethioninamine  (cytosol)

18. S-Adenosylmethioninamine:putrescine 3-aminopropyltransferase, EC 2.5.1.16
   Putrescine + S-Adenosylmethioninamine → H+ + 5-Methylthioadenosine + Spermidine  (cytosol)

19. S-Adenosylmethioninamine:putrescine 3-aminopropyltransferase, EC 2.5.1.16, 2.5.1.22
   Spermidine + S-Adenosylmethioninamine → H+ + 5-Methylthioadenosine + Spermine  (cytosol)

20. S-Adenosyl-L-methionine:DNA (cytosine-5-)-methyltransferase, EC 2.1.1.37
   S-Adenosyl-L-methionine + DNA cytosine → S-Adenosyl-homocysteine + H+ + DNA 5-methylcytosine  (cytosol)

21. L-Methionine methanethiol-lyase (deaminating), EC 4.4.1.11
   H2O + L-Methionine ⇌ NH3 + 2-Oxobutyrate + MTTL  (cytosol)

22. 2-keto-4-methylthiobutyrate transamination, EC 2.6.1.5, 2.6.1.57
   L-Glutamate + 4-methylthio 2-oxobutyrate ⇌ 2-Oxoglutarate + L-Methionine  (cytosol)

23. L-Cysteine:2-oxoglutarate aminotransferase, EC 2.6.1.3, 2.6.1.1
   2-Oxoglutarate + L-Cysteine ⇌ L-Glutamate + Mercaptopyruvate  (cytosol)

24. L-Cysteate:2-oxoglutarate aminotransferase, EC 2.6.1.1
   2-Oxoglutarate + L-Cysteate ⇌ L-Glutamate + 3-Sulfopyruvate  (cytosol)

25. 3-Sulfino-L-alanine:2-oxoglutarate aminotransferase, EC 2.6.1.1
   L-Glutamate + 3-Sulfinopyruvate → 2-Oxoglutarate + 3-Sulfinoalanine  (cytosol)

26. 3-Sulfino-L-alanine 4-carboxy-lyase, EC 4.1.1.12
   H+ + 3-Sulfinoalanine ⇌ L-Alanine + Sulfur dioxide  (cytosol)

27. (R)-2-hydroxyacid:NAD+ oxidoreductase, EC 1.1.1.272
   NADH + H+ + 3-Sulfopyruvate → NAD + (2R)-3-Sulfolactate  (cytosol)

28. 3-Mercaptolactate:NAD+ oxidoreductase, EC 1.1.1.27
   NADH + H+ + Mercaptopyruvate → NAD + 3-Mercaptolactate  (cytosol)

29. 5-Methyltetrahydrofolate:L-homocysteine S-methyltransferase, EC 2.1.1.13, 2.1.1.14
   5-Methyltetrahydrofolate + Homocysteine → L-Methionine + Tetrahydrofolate  (cytosol)

30. O-Acetyl-L-homoserine acetate-lyase (adding methanethiol), EC 2.5.1.49, 4.2.99.8, 4.2.99.10
   H2S + O-Acetyl-L-homoserine → Acetate + H+ + Homocysteine  (cytosol)

31. O-Succinyl-L-homoserine succinate-lyase (adding cysteine), EC 2.5.1.48, 4.2.99.9, 2.5.1.-
   H2S + O-Succinyl-L-homoserine → Succinate + H+ + Homocysteine  (cytosol)

32. L-Serine hydro-lyase (deaminating), EC 4.3.1.17
   L-Serine ⇌ H2O + Dehydroalanine  (cytosol)

33. Acetyl-CoA:L-homoserine O-acetyltransferase, EC 2.3.1.31
   Acetyl-CoA + L-Homoserine → CoA + O-Acetyl-L-homoserine  (cytosol)

34. Succinyl-CoA:L-homoserine O-succinyltransferase, EC 2.3.1.46
   Succinyl-CoA + L-Homoserine → CoA + O-Succinyl-L-homoserine  (cytosol)

35. O-Succinyl-L-homoserine succinate-lyase (adding cysteine), EC 2.5.1.48, 4.2.99.9
   H2O + O-Succinyl-L-homoserine → NH3 + Succinate + H+ + 2-Oxobutyrate  (cytosol)

Subsystem: Cysteine and methionine metabolism